One subsystem of 1262943.0 (lanl/friendlyNets), a genome-scale metabolic model of Roseburia sp. CAG:197: 4 reactions and 5 genes.
The model file names no subsystems; reactions are grouped by the subsystem or pathway that their identifiers have in BiGG, VMH, KEGG or MetaCyc, so a group may be only a fragment of its pathway.

- Glycerol + NAD ⇌ Glycerone + NADH + H+ in the cytosol. glycerol:NAD+ 2-oxidoreductase (EC 1.1.1.6), encoded by CDA24531.1.
- ATP + Glycerol → ADP + H+ + Glycerol-3-phosphate in the cytosol. ATP:glycerol 3-phosphotransferase (EC 2.7.1.30), encoded by CDA26147.1.
- NAD + Glycerol ⇌ NADH + H+ + D-Glyceraldehyde in the cytosol. Glycerol:NAD+ oxidoreductase (EC 1.1.1.-, 1.1.1.1, 1.1.1.21), encoded by CDA25721.1 or CDA25710.1.
- 1,3-Propanediol + NAD ⇌ 3-Hydroxypropanal + NADH + H+ in the cytosol. propane-1,3-diol:NAD+ 1-oxidoreductase (EC 1.1.1.202), encoded by CDA24005.1.

Genes: CDA24531.1, CDA26147.1, CDA25721.1, CDA25710.1, CDA24005.1

Subsystem: Glycerolipid metabolism